SRR9274844.asm1 (Gibbons-Lab/2021_microbiome_course_data): PEP-dependent transporter
Organism: an organism or community that the file does not name
5 reactions and 21 genes.
The model file names no subsystems; reactions are grouped by the subsystem or pathway that their identifiers have in BiGG, VMH, KEGG or MetaCyc, so a group may be only a fragment of its pathway.

1. CELLBpts_2
   Cellobiose [extracellular space] + 2 H+ [cytosol] + Phosphoenolpyruvate [cytosol] => Cellobiose 6 phosphate C12H21O14P [cytosol] + Pyruvate [cytosol]
   Genes: k141_1096_15 or k141_245_106 or (k141_1096_15 and k141_1096_16) or (k141_1096_15 and k141_245_106 and k141_245_110) or (k141_1634_46 and k141_245_107 and k141_245_110)

2. DACHpts
   Diacetylchitobiose [extracellular space] + Phosphoenolpyruvate [cytosol] => Diacetylchitobiose-6-phosphate [cytosol] + Pyruvate [cytosol]
   Genes: k141_1096_16 and k141_1634_44 and k141_1634_45

3. GLCADpts
   Alpha D-glucose [extracellular space] + Phosphoenolpyruvate [cytosol] => Alpha-D-glucose 6 phosphate [cytosol] + Pyruvate [cytosol]
   Genes: k141_1349_3 or (k141_1349_3 and k141_1491_114) or (k141_1906_75 and k141_1_22) or (k141_1_21 and k141_1_22) or (k141_493_7 and k141_58_31)

4. D-sorbitol transport via PEP:Pyr PTS
   Phosphoenolpyruvate [cytosol] + D-Sorbitol [extracellular space] => Pyruvate [cytosol] + D-Sorbitol 6-phosphate [cytosol]
   Genes: (k141_1570_19 and k141_1570_20) or (k141_1_23 and k141_1_24) or (k141_1570_19 and k141_1570_20 and k141_1570_21)

5. TGTpts
   Phosphoenolpyruvate [cytosol] + Tagatose [extracellular space] => Pyruvate [cytosol] + D-Tagatose 6-phosphate [cytosol]
   Genes: k141_1469_34

Genes: k141_1096_15, k141_245_106, k141_1096_16, k141_245_110, k141_1634_46, k141_245_107, k141_1634_44, k141_1634_45, k141_1349_3, k141_1491_114, k141_1906_75, k141_1_22, k141_1_21, k141_493_7, k141_58_31, k141_1570_19, k141_1570_20, k141_1_23, k141_1_24, k141_1570_21, k141_1469_34